One subsystem of Lactobacillus plantarum strain FlyG7.1.6 (Tjmoutinho/Lactobacillus), a genome-scale metabolic model of Lactiplantibacillus plantarum: 8 reactions and 6 genes.
The model file names no subsystems; reactions are grouped by the subsystem or pathway that their identifiers have in BiGG, VMH, KEGG or MetaCyc, so a group may be only a fragment of its pathway.

1. D-ribulose 5-phosphate formate-lyase (L-3,4-dihydroxybutan-2-one 4-phosphate-forming), EC 4.1.99.12
   D-Ribulose5-phosphate => Formate + H+ + 3-4-dihydroxy-2-butanone4-phosphate  (cytosol)
   Genes: 1590_._618_._peg_._2048 and 1590_._618_._peg_._2048

2. 5-amino-6-(D-ribitylamino)uracil butanedionetransferase, EC 2.5.1.78
   4--1-D-Ribitylamino-5-aminouracil + 3-4-dihydroxy-2-butanone4-phosphate <=> 2 H2O + Phosphate + H+ + 6-7-Dimethyl-8--1-D-ribityllumazine  (cytosol)
   Genes: 1590_._618_._peg_._2049

3. 6,7-Dimethyl-8-(1-D-ribityl)lumazine:6,7-dimethyl-8-(1-D-ribityl)lumazine 2,3-butanediyltransferase, EC 2.5.1.9
   H+ + 2 6-7-Dimethyl-8--1-D-ribityllumazine => Riboflavin + 4--1-D-Ribitylamino-5-aminouracil  (cytosol)
   Genes: 1590_._618_._peg_._2047

4. ATP:riboflavin 5'-phosphotransferase, EC 2.7.1.26
   ATP + Riboflavin <=> ADP + FMN + H+  (cytosol)
   Genes: (1590_._618_._peg_._2301 or 1590_._618_._peg_._2871) and (1590_._618_._peg_._2301 or 1590_._618_._peg_._2871)

5. ATP:FMN adenylyltransferase, EC 2.7.7.2
   ATP + FMN => PPi + FAD  (cytosol)
   Genes: (1590_._618_._peg_._2301 or 1590_._618_._peg_._2871) and (1590_._618_._peg_._2301 or 1590_._618_._peg_._2871)

6. GTP 7,8-8,9-dihydrolase (diphosphate-forming), EC 3.5.4.25
   3 H2O + GTP => PPi + Formate + 3 H+ + 2,5-Diamino-6-(5'-phosphoribosylamino)-4-pyrimidineone  (cytosol)
   Genes: 1590_._618_._peg_._2048

7. 2,5-Diamino-6-hydroxy-4-(5-phosphoribosylamino)-pyrimidine 2-aminohydrolase, EC 3.5.4.26
   H2O + H+ + 2,5-Diamino-6-(5'-phosphoribosylamino)-4-pyrimidineone => NH3 + 5-Amino-6--5-phosphoribosylaminouracil  (cytosol)
   Genes: 1590_._618_._peg_._2046 and 1590_._618_._peg_._2046

8. 5-amino-6-(5-phosphoribitylamino)uracil:NADP+ 1'-oxidoreductase, EC 1.1.1.193
   NADP + 5-Amino-6--5-phosphoribitylaminouracil <=> NADPH + H+ + 5-Amino-6--5-phosphoribosylaminouracil  (cytosol)
   Genes: 1590_._618_._peg_._2046 or 1590_._618_._peg_._2046

Genes: 1590_._618_._peg_._2048, 1590_._618_._peg_._2301, 1590_._618_._peg_._2871, 1590_._618_._peg_._2049, 1590_._618_._peg_._2047, 1590_._618_._peg_._2046

Subsystem: Riboflavin metabolism